One subsystem of 997879.7 (emmamglass/PATHGENN), a genome-scale metabolic model of Bacteroides fragilis CL03T12C07: 4 reactions and 3 genes.
The model file names no subsystems; reactions are grouped by the subsystem or pathway that their identifiers have in BiGG, VMH, KEGG or MetaCyc, so a group may be only a fragment of its pathway.
The model names genes by KEGG entries, such as osg:BST96_01770. These are probably homologs, not this organism's own genes.

1. limonene-1,2-epoxide hydrolase, EC 3.3.2.8
   (1R,2R,4S)-1-methyl-4-(prop-1-en-2-yl)cyclohexane-1,2-diol → (4S)-Limonene-1,2-epoxide + H2O  (cytosol)
   Genes: osg:BST96_01770

2. limonene-1,2-epoxide hydrolase, EC 3.3.2.8
   Limonene-1,2-diol → Limonene oxide + H2O  (cytosol)
   Genes: osg:BST96_01770

3. Perillyl-alcohol:NAD+ oxidoreductase, EC 1.1.1.144
   Perillyl alcohol + NAD ⇌ Perillaldehyde + NADH + H+  (cytosol)
   Genes: ag:AAC25032

4. Aldehyde:NAD+ oxidoreductase, EC 1.2.1.3
   Perillaldehyde + H2O + NAD ⇌ Perillic acid + NADH + 2 H+  (cytosol)
   Genes: sld:T261_0279

Genes: osg:BST96_01770, sld:T261_0279, ag:AAC25032

Subsystem: Limonene and pinene degradation